Transport, Outer Membrane Porin in Prevotella shahii DSM 15611 JCM 12083
Subsystem of EMBL GEMs Prevotella shahii DSM 15611 JCM 12083, a genome-scale metabolic model of Prevotella shahii DSM 15611 JCM 12083. It holds 58 reactions and 2 genes.
The model file names no subsystems; reactions are grouped by the subsystem or pathway that their identifiers have in BiGG, VMH, KEGG or MetaCyc, so a group may be only a fragment of its pathway.

- L-alanine-D-glutamate-meso-2,6-diaminoheptanedioate [extracellular space] <-> L-alanine-D-glutamate-meso-2,6-diaminoheptanedioate [periplasm]. LalaDgluMdap (tripeptide) transport via diffusion (extracellular to periplasm), no gene assigned.
- N-Acetylmuramate [extracellular space] -> N-Acetylmuramate [periplasm]. N-acetylmuramate transport via diffusion (extracellular to periplasm), no gene assigned.
- Acetate [extracellular space] <-> Acetate [periplasm]. Acetate transport via diffusion (extracellular to periplasm), encoded by WP_025816283.1.
- Adenine [extracellular space] <-> Adenine [periplasm]. Adenine transport via diffusion (extracellular to periplasm), no gene assigned.
- N-Acetyl-D-glucosamine(anhydrous)N-Acetylmuramic acid [extracellular space] <-> N-Acetyl-D-glucosamine(anhydrous)N-Acetylmuramic acid [periplasm]. GlcNAc-anhMurNAc transport via diffusion (extracellular to periplasm), no gene assigned.
- L-Asparagine [extracellular space] <-> L-Asparagine [periplasm]. L-asparagine transport via diffusion (extracellular to periplasm), no gene assigned.
- Butyrate (n-C4:0) [extracellular space] <-> Butyrate (n-C4:0) [periplasm]. Butyrate transport via diffusion (extracellular to periplasm), encoded by WP_025816283.1.
- Calcium [extracellular space] <-> Calcium [periplasm]. Calcium (Ca+2) transport via diffusion (extracellular to periplasm) (EC 3.6.3.8), encoded by WP_025816283.1.
- Chloride [extracellular space] <-> Chloride [periplasm]. Chloride (Cl-1) transport via diffusion (extracellular to periplasm), encoded by WP_025816283.1.
- CO2 [extracellular space] <-> CO2 [periplasm]. CO2 transport via diffusion (extracellular to periplasm), encoded by WP_025816283.1.
- Co2+ [extracellular space] <-> Co2+ [periplasm]. Cobalt (Co+2) transport via diffusion (extracellular to periplasm), encoded by WP_025816283.1.
- Cu2+ [extracellular space] <-> Cu2+ [periplasm]. Copper (Cu+2) transport via diffusion (extracellular to periplasm), encoded by WP_025816283.1.
- L-Cysteine [extracellular space] <-> L-Cysteine [periplasm]. L-cysteine transport via diffusion (extracellular to periplasm), no gene assigned.
- D Arabinose [extracellular space] <-> D Arabinose [periplasm]. D-arabinose transport via diffusion (extracellular to periplasm), no gene assigned.
- Decanoate (n-C10:0) [extracellular space] <-> Decanoate (n-C10:0) [periplasm]. Decanoate transport via diffusion (extracellular to periplasm), no gene assigned.
- Deoxyribose [extracellular space] <-> Deoxyribose [periplasm]. Deoxyribose transport via diffusion extracellular to periplasm, no gene assigned.
- Ethanol [extracellular space] <-> Ethanol [periplasm]. Ethanol transport via diffusion (extracellular to periplasm), encoded by WP_025816283.1.
- Fe2+ [extracellular space] <-> Fe2+ [periplasm]. Iron (II) transport via diffusion (extracellular to periplasm), encoded by WP_025816283.1.
- Fe3+ [extracellular space] <-> Fe3+ [periplasm]. Iron (III) transport via diffusion (extracellular to periplasm), encoded by WP_025816283.1.
- Formate [extracellular space] <-> Formate [periplasm]. Formate transport via diffusion (extracellular to periplasm), encoded by WP_025816283.1.
- L-Fucose [extracellular space] <-> L-Fucose [periplasm]. L-fucose transport via diffusion (extracellular to periplasm), no gene assigned.
- Fumarate [extracellular space] <-> Fumarate [periplasm]. Fumarate transport via diffusion (extracellular to periplasm), no gene assigned.
- D-Glucose 1-phosphate [extracellular space] <-> D-Glucose 1-phosphate [periplasm]. D-glucose 1-phosphate transport via diffusion, no gene assigned.
- Alpha-D-Galactose 1-phosphate [extracellular space] <-> Alpha-D-Galactose 1-phosphate [periplasm]. D-galactose 1-phosphate transport via diffusion (extracellular to periplasm), no gene assigned.
- D-Galactose [extracellular space] <-> D-Galactose [periplasm]. D-galactose transport via diffusion (extracellular to periplasm), no gene assigned.
- D-Glucose [extracellular space] <-> D-Glucose [periplasm]. Glucose transport via diffusion (extracellular to periplasm), no gene assigned.
- D-Glucuronate [extracellular space] <-> D-Glucuronate [periplasm]. D-glucuronat transport via diffusion (extracellular to periplasm), encoded by WP_025816283.1.
- L-Glutamine [extracellular space] <-> L-Glutamine [periplasm]. L-glutamine transport via diffusion (extracellular to periplasm), no gene assigned.
- Glycerol 3-phosphate [extracellular space] <-> Glycerol 3-phosphate [periplasm]. Glycerol-3-phosphate transport via diffusion (extracellular to periplasm), no gene assigned.
- Glycerol [extracellular space] <-> Glycerol [periplasm]. Glycerol transport via diffusion (extracellular to periplasm), encoded by WP_025816283.1.
- H2O [extracellular space] <-> H2O [periplasm]. H2O transport via diffusion (extracellular to periplasm), encoded by WP_025816283.1 or WP_044075960.1 (can also be spontaneous).
- Hydrogen sulfide [extracellular space] <-> Hydrogen sulfide [periplasm]. H2s transport via diffusion (extracellular to periplasm), no gene assigned.
- H2 [extracellular space] <-> H2 [periplasm]. Hydrogen transport via diffusion (extracellular to periplasm), encoded by WP_025816283.1.
- H+ [extracellular space] <-> H+ [periplasm]. Proton transport via diffusion (extracellular to periplasm), encoded by WP_025816283.1.
- Hexanoate (n-C6:0) [extracellular space] <-> Hexanoate (n-C6:0) [periplasm]. Hexanoate transport via diffusion (extracellular to periplasm), no gene assigned.
- Hypoxanthine [extracellular space] <-> Hypoxanthine [periplasm]. Hypoxanthine transport via diffusion (extracellular to periplasm), encoded by WP_025816283.1.
- L-Isoleucine [extracellular space] <-> L-Isoleucine [periplasm]. L-isoleucine transport via diffusion (extracellular to periplasm), encoded by WP_025816283.1.
- Potassium [extracellular space] <-> Potassium [periplasm]. Potassium transport via diffusion (extracellular to periplasm), encoded by WP_025816283.1.
- L-Leucine [extracellular space] <-> L-Leucine [periplasm]. L-leucine transport via diffusion (extracellular to periplasm), encoded by WP_025816283.1.
- L-Malate [extracellular space] <-> L-Malate [periplasm]. Malate transport via diffusion (extracellular to periplasm), no gene assigned.
- Methanol [extracellular space] <-> Methanol [periplasm]. Methanol transport via diffusion (extracellular to periplasm), encoded by WP_025816283.1.
- Magnesium [extracellular space] <-> Magnesium [periplasm]. Magnesium (Mg+2) transport via diffusion (extracellular to periplasm), encoded by WP_025816283.1.
- Mn2+ [extracellular space] <-> Mn2+ [periplasm]. Manganese (Mn+2) transport via diffusion (extracellular to periplasm), encoded by WP_025816283.1.
- Sodium [extracellular space] <-> Sodium [periplasm]. Sodium transport via diffusion (extracellular to periplasm), encoded by WP_025816283.1.
- Ammonium [extracellular space] <-> Ammonium [periplasm]. Ammonia transport via diffusion (extracellular to periplasm), encoded by WP_025816283.1 (can also be spontaneous).
- NMN [extracellular space] <-> NMN [periplasm]. NMN transport via diffusion (extracellular to periplasm), no gene assigned.
- Nitrite [extracellular space] <-> Nitrite [periplasm]. Nitrite transport via diffusion (extracellular to periplasm), encoded by WP_025816283.1.
- Nitrate [extracellular space] <-> Nitrate [periplasm]. Nitrate transport via diffusion (extracellular to periplasm), encoded by WP_025816283.1.
- Octanoate (n-C8:0) [extracellular space] <-> Octanoate (n-C8:0) [periplasm]. Octanoate transport via diffusion (extracellular to periplasm), no gene assigned.
- Phosphate [extracellular space] <-> Phosphate [periplasm]. Phosphate transport via diffusion (extracellular to periplasm), encoded by WP_025816283.1.
- Propionate (n-C3:0) [extracellular space] <-> Propionate (n-C3:0) [periplasm]. Propionate transport via diffusion, encoded by WP_025816283.1.
- Pyruvate [extracellular space] <-> Pyruvate [periplasm]. Pyruvate transport via diffusion (extracellular to periplasm), encoded by WP_025816283.1.
- Sulfite [extracellular space] <-> Sulfite [periplasm]. Sulfite transport via diffusion (extracellular to periplasm), encoded by WP_025816283.1.
- Sulfate [extracellular space] <-> Sulfate [periplasm]. Sulfate transport via diffusion (extracellular to periplasm), encoded by WP_025816283.1.
- D-tartrate [extracellular space] <-> D-tartrate [periplasm]. D-tartrate transport via diffusion (extracellular to periplasm), no gene assigned.
- Thiosulfate [extracellular space] <-> Thiosulfate [periplasm]. Thiosulfate transport via diffusion (extracellular to periplasm), encoded by WP_025816283.1.
- L-Valine [extracellular space] <-> L-Valine [periplasm]. L-valine transport via diffusion (extracellular to periplasm), encoded by WP_025816283.1.
- Zinc [extracellular space] <-> Zinc [periplasm]. Zinc (Zn+2) transport via diffusion (extracellular to periplasm), encoded by WP_025816283.1.